One subsystem of EMBL GEMs Staphylococcus lugdunensis HKU09 01, a genome-scale metabolic model of Staphylococcus lugdunensis HKU09 01: 18 reactions and 20 genes.
The model file names no subsystems; reactions are grouped by the subsystem or pathway that their identifiers have in BiGG, VMH, KEGG or MetaCyc, so a group may be only a fragment of its pathway.

- D-Erythrose 4-phosphate + H2O + Phosphoenolpyruvate -> 2-Dehydro-3-deoxy-D-arabino-heptonate 7-phosphate + Phosphate in the cytosol. 3-deoxy-D-arabino-heptulosonate 7-phosphate synthetase (EC 2.5.1.54), encoded by AL499_RS00335 [WP_002458834_1].
- 2-Dehydro-3-deoxy-D-arabino-heptonate 7-phosphate -> 3-Dehydroquinate + Phosphate in the cytosol. 3-dehydroquinate synthase (EC 4.2.3.4), encoded by aroB [WP_002478177_1].
- 3-Dehydroquinate -> 3-Dehydroshikimate + H2O in the cytosol. 3-dehydroquinate dehydratase, irreversible (EC 4.2.1.10), encoded by aroD [WP_002459660_1].
- 3-Dehydroshikimate + H+ + NADPH <-> NADP+ + Shikimate in the cytosol. Shikimate dehydrogenase (EC 1.1.1.282), encoded by WP_002478101.1.
- ATP + Shikimate -> ADP + H+ + Shikimate 5-phosphate in the cytosol. Shikimate kinase (EC 2.7.1.71), encoded by AL499_RS01245 [WP_002459021_1].
- Phosphoenolpyruvate + Shikimate 5-phosphate <-> 5-O-(1-Carboxyvinyl)-3-phosphoshikimate + Phosphate in the cytosol. 3-phosphoshikimate 1-carboxyvinyltransferase (EC 2.5.1.19), encoded by aroA [WP_002459085_1].
- 5-O-(1-Carboxyvinyl)-3-phosphoshikimate -> Chorismate + Phosphate in the cytosol. Chorismate synthase (EC 4.2.3.5), encoded by WP_002459083.1.
- Chorismate + L-Glutamine -> Anthranilate + L-Glutamate + H+ + Pyruvate in the cytosol. Anthranilate synthase (EC 4.1.3.27), encoded by (WP_002478191.1 and WP_002478192.1) or (WP_002478191.1 and AL499_RS04890 [WP_002479366_1]).
- Anthranilate + 5-Phospho-alpha-D-ribose 1-diphosphate -> Diphosphate + N-(5-Phospho-D-ribosyl)anthranilate in the cytosol. Anthranilate phosphoribosyltransferase (EC 2.4.2.18), encoded by trpD [WP_002478193_1].
- N-(5-Phospho-D-ribosyl)anthranilate -> 1-(2-Carboxyphenylamino)-1-deoxy-D-ribulose 5-phosphate in the cytosol. Phosphoribosylanthranilate isomerase (irreversible) (EC 5.3.1.24), encoded by AL499_RS01715 [WP_002491882_1].
- 1-(2-Carboxyphenylamino)-1-deoxy-D-ribulose 5-phosphate + H+ -> C'-(3-Indolyl)-glycerol 3-phosphate + CO2 + H2O in the cytosol. Indole-3-glycerol-phosphate synthase (EC 4.1.1.48), encoded by WP_002478194.1.
- C'-(3-Indolyl)-glycerol 3-phosphate + L-Serine -> Glyceraldehyde 3-phosphate + H2O + L-Tryptophan in the cytosol. Tryptophan synthase (indoleglycerol phosphate) (EC 4.2.1.20), encoded by trpA [WP_002459114_1] and WP_002478196.1.
- 2-Oxoglutarate + L-Phenylalanine <-> L-Glutamate + Phenylpyruvate in the cytosol. Phenylalanine transaminase (EC 2.6.1.9), encoded by hisC [WP_002459751_1].
- 2-Oxoglutarate + L-Tyrosine <-> 3-(4-Hydroxyphenyl)pyruvate + L-Glutamate in the cytosol. Tyrosine transaminase (EC 2.6.1.1, 2.6.1.5, 2.6.1.57), encoded by hisC [WP_002459751_1].
- Chorismate -> Prephenate in the cytosol. Chorismate mutase (EC 5.4.99.5), encoded by AL499_RS00335 [WP_002458834_1] or AL499_RS00755 [WP_002458922_1].
- NAD+ + Prephenate -> 3-(4-Hydroxyphenyl)pyruvate + CO2 + NADH in the cytosol. Prephenate dehydrogenase (EC 1.3.1.12), encoded by WP_002459181.1.
- H+ + Prephenate -> CO2 + H2O + Phenylpyruvate in the cytosol. Prephenate dehydratase (EC 4.2.1.91), encoded by WP_002461379.1.
- H+ + Indolepyruvate <-> CO2 + Indole 3 acetaldehyde in the cytosol. Indole 3 pyruvate decarboxylase (EC 4.1.1.74), encoded by WP_002460779.1.

Subsystem: Tyrosine, Tryptophan, and Phenylalanine Metabolism